A KEGG organism pathway
Organism: Bifidobacterium longum DJO10A (Prokaryotes > Bacteria > Actinomycetota > Bifidobacterium)
The steps and any description are KEGG's general ones. This genome's genes are matched to them by orthology.

Reactions:
L-Asparagine => L-Aspartate. L-Asparagine + H2O <=> L-Aspartate + Ammonia (R00485, EC 3.5.1.1). Catalysed by L-asparaginase / beta-aspartyl-peptidase: BLD_0900.
Dhurrin => (S)-4-Hydroxymandelonitrile. Dhurrin + H2O <=> (S)-4-Hydroxymandelonitrile + beta-D-Glucose (R10035, EC 3.2.1.21). Catalysed by beta-glucosidase: bglX2 (BLD_1934), bglX (BLD_1945).
Glycine <=> L-Serine. 5,10-Methylenetetrahydrofolate + Glycine + H2O <=> Tetrahydrofolate + L-Serine (R00945, EC 2.1.2.1). Catalysed by glycine hydroxymethyltransferase: glyA (BLD_0785).
Prunasin => Mandelonitrile. Prunasin + H2O <=> Mandelonitrile + D-Glucose (R02558, EC 3.2.1.21). Catalysed by beta-glucosidase: bglX2, bglX.
Amygdalin => Prunasin. Prunasin + D-Glucose <=> Amygdalin + H2O (R02985, EC 3.2.1.21). Catalysed by beta-glucosidase: bglX2, bglX.
Lotaustralin => (2R)-2-Hydroxy-2-methylbutanenitrile. Lotaustralin + H2O <=> (2R)-2-Hydroxy-2-methylbutanenitrile + beta-D-Glucose (R10039, EC 3.2.1.21). Catalysed by beta-glucosidase: bglX2, bglX.
Linamarin => Acetone cyanohydrin. Linamarin + H2O <=> Acetone cyanohydrin + beta-D-Glucose (R10040, EC 3.2.1.21). Catalysed by beta-glucosidase: bglX2, bglX.

The pathway described above: Cyanoamino acid metabolism - Bifidobacterium longum DJO10A
KEGG pathway blj00460
Class: Metabolism > Metabolism of other amino acids
